AGORA2 Escherichia coli P0304816 11: Vitamin B2 metabolism
Organism: Escherichia coli P0304816 11
14 reactions and 13 genes.

1. 3,4-Dihydroxy-2-butanone-4-phosphate synthase, EC 4.1.99.12
   D-ribulose 5-phosphate(2-) => 3,4-dihydroxy-2-butanone 4-phosphate + Formate + H+  (cytosol)
   Genes: 1116187.3.3745_6.peg
   MetaNetX MNXR26412

2. riboflavin synthase, EC 2.5.1.9
   4-(1-D-Ribitylamino)-5-aminouracil + 3,4-dihydroxy-2-butanone 4-phosphate => 6,7-Dimethyl-8-(1-D-ribityl)lumazine + 2 H2O + phosphate  (cytosol)
   Genes: 1116187.3.853_8.peg
   MetaNetX MNXR82301

3. riboflavin synthase, EC 2.5.1.9
   2 6,7-Dimethyl-8-(1-D-ribityl)lumazine => 4-(1-D-Ribitylamino)-5-aminouracil + Riboflavin  (cytosol)
   Genes: 1116187.3.2203_10.peg
   MetaNetX MNXR84099

4. Riboflavin Kinase, EC 2.7.1.26
   ATP + Riboflavin => ADP + FMN + H+  (cytosol)
   Genes: 1116187.3.5221_19_17.peg
   KEGG R00549; MetaNetX MNXR103429

5. FMN Adenylyltransferase, EC 2.7.7.2
   ATP + FMN + H+ => FAD + Diphosphate  (cytosol)
   Genes: 1116187.3.5221_19_17.peg
   Rhea 17240; KEGG R00161; MetaNetX MNXR95501

6. FMN reductase, EC 1.5.1.29
   FMN + H+ + NADH => Reduced FMN + NAD+  (cytosol)
   Genes: ECP030481611_RS07160
   MetaNetX MNXR69003

7. diaminohydroxyphosphoribosylaminopryrimidine deaminase (25drapp), EC 3.5.4.26
   2,5-Diamino-6-(ribosylamino)-4-(3H)-pyrimidinone 5-phosphate + H2O + H+ => 5-Amino-6-(5-phosphoribosylamino)uracil + Ammonium  (cytosol)
   Genes: 1116187.3.852_2_5.peg

8. 5-amino-6-(5-phosphoribosylamino)uracil reductase, EC 1.1.1.193
   5-Amino-6-(5-phosphoribosylamino)uracil + H+ + NADPH => 5-Amino-6-(5-phosphoribitylamino)uracil + NADP+  (cytosol)
   Genes: 1116187.3.852_2_5.peg
   MetaNetX MNXR745

9. pyrimidine phosphatase, EC 3.1.3.-
   5-Amino-6-(5-phosphoribitylamino)uracil + H2O => 4-(1-D-Ribitylamino)-5-aminouracil + phosphate  (cytosol)
   MetaNetX MNXR4352

10. Ferroxidase, EC 1.16.3.1
   4 Fe2+ + 4 H+ + O2 => 4 Fe3+ + 2 H2O  (cytosol)
   Genes: ECP030481611_RS06500
   MetaNetX MNXR2250

11. GTP cyclohydrolase II, EC 3.5.4.25
   GTP + 3 H2O => 2,5-Diamino-6-hydroxy-4-(5-phosphoribosylamino)-pyrimidine + Formate + 2 H+ + Diphosphate  (cytosol)
   Genes: 1116187.3.1870.peg
   MetaNetX MNXR2835

12. diaminohydroxyphosphoribosylaminopyrimidine deaminase, EC 3.5.4.26
   2,5-Diamino-6-hydroxy-4-(5-phosphoribosylamino)-pyrimidine + H2O + H+ => 5-Amino-6-(5-phosphoribosylamino)uracil + Ammonium  (cytosol)
   Genes: ECP030481611_RS04440 and ECP030481611_RS04440
   MetaNetX MNXR82287

13. GTP diphosphokinase, EC 2.7.6.5
   ATP + GTP => AMP + Guanosine 3-diphosphate 5-triphosphate + H+  (cytosol)
   Genes: ECP030481611_RS17610 or ECP030481611_RS22005
   MetaNetX MNXR69192

14. 5-Nucleotidase (dTMP), EC 3.1.3.35, 3.1.3.5, 3.1.3.89
   H2O + NMN => phosphate + N-Ribosylnicotinamide  (cytosol)
   Genes: ECP030481611_RS04790 or ECP030481611_RS24170
   MetaNetX MNXR15016

Genes: 1116187.3.852_2_5.peg, 1116187.3.3745_6.peg, ECP030481611_RS04440, ECP030481611_RS06500, 1116187.3.5221_19_17.peg, ECP030481611_RS07160, 1116187.3.1870.peg, ECP030481611_RS17610, ECP030481611_RS22005, ECP030481611_RS04790, ECP030481611_RS24170, 1116187.3.853_8.peg, 1116187.3.2203_10.peg